Glycolate, glyoxylate interconversions in Bacillus subtilis subsp. subtilis str. 168
Subsystem of Bacillus subtilis subsp. subtilis str. 168 SEED model (ModelSEED/ProjectNotebooks), a genome-scale metabolic model of Bacillus subtilis subsp. subtilis str. 168. It holds 4 reactions and 2 genes.

1. D-Glycerate:NADP+ 2-oxidoreductase, EC 1.1.1.26
   NAD + Glycerate <-> NADH + H+ + Hydroxypyruvate  (cytosol)
   Genes: (peg.1860) or (peg.3474)

2. D-Glycerate:NADP+ 2-oxidoreductase, EC 1.1.1.79
   NADP + Glycerate <-> NADPH + H+ + Hydroxypyruvate  (cytosol)
   Genes: (peg.1860) or (peg.3474)

3. Glycolate:NAD+ oxidoreductase, EC 1.1.1.26
   NAD + Glycolate <-> NADH + Glyoxalate + H+  (cytosol)
   Genes: (peg.1860) or (peg.3474)

4. Glycolate:NADP+ oxidoreductase, EC 1.1.1.79
   NADP + Glycolate <-> NADPH + Glyoxalate + H+  (cytosol)
   Genes: (peg.1860) or (peg.3474)

Genes: peg.1860, peg.3474